Cofactor and Prosthetic Group Biosynthesis in an organism or community that the file does not name
Subsystem of SRR9206290.asm1 (Gibbons-Lab/2021_microbiome_course_data), a genome-scale metabolic model of an organism or community that the file does not name. It holds 125 reactions and 108 genes.
The model file names no subsystems; reactions are grouped by the subsystem or pathway that their identifiers have in BiGG, VMH, KEGG or MetaCyc, so a group may be only a fragment of its pathway.

1. 4-amino-4-deoxychorismate synthase (ADCS), EC 2.6.1.85
   Chorismate + L-Glutamine -> 4-amino-4-deoxychorismate + L-Glutamate  (cytosol)
   Genes: k141_15_5 or k141_15_6 or k141_46_461 or (k141_107_20 and k141_15_6) or (k141_15_5 and k141_15_6) or (k141_15_6 and k141_46_461)

2. 4-aminobenzoate synthase (ADCL), EC 4.1.3.38
   4-amino-4-deoxychorismate -> 4-Aminobenzoate + H+ + Pyruvate  (cytosol)
   Genes: k141_107_20 or k141_15_6 or k141_40_33 or k141_46_460 or k141_46_461

3. Dihydropteroate synthase (DHPS2), EC 2.5.1.15
   4-Aminobenzoate + 6-hydroxymethyl-dihydropterin pyrophosphate -> Dihydropteroate + Diphosphate  (cytosol)
   Genes: k141_98_55

4. Dihydrofolate synthase (DHFS), EC 6.3.2.12, 6.3.2.17
   ATP + Dihydropteroate + L-Glutamate -> ADP + 7,8-Dihydrofolate + H+ + Phosphate  (cytosol)
   Genes: k141_87_28

5. Dihydrofolate reductase (DHFR), EC 1.5.1.3
   7,8-Dihydrofolate + H+ + NADPH <-> NADP+ + 5,6,7,8-Tetrahydrofolate  (cytosol)
   Genes: k141_131_24 or k141_70_86 or k141_70_87

6. 1-deoxy-D-xylulose 5-phosphate synthase (DXPS), EC 2.2.1.7
   Glyceraldehyde 3-phosphate + H+ + Pyruvate -> CO2 + 1-deoxy-D-xylulose 5-phosphate  (cytosol)
   Genes: k141_133_45 or k141_50_107

7. 1-deoxy-D-xylulose reductoisomerase (DXPRIi), EC 1.1.1.267
   1-deoxy-D-xylulose 5-phosphate + H+ + NADPH -> 2-C-methyl-D-erythritol 4-phosphate + NADP+  (cytosol)
   Genes: k141_70_258

8. 2-C-methyl-D-erythritol 4-phosphate cytidylyltransferase (MEPCT), EC 2.7.7.60
   2-C-methyl-D-erythritol 4-phosphate + CTP + H+ -> 4-(cytidine 5'-diphospho)-2-C-methyl-D-erythritol + Diphosphate  (cytosol)
   Genes: k141_37_52 or k141_37_89 or k141_9_4

9. 4-(cytidine 5'-diphospho)-2-C-methyl-D-erythritol kinase (CDPMEK), EC 2.7.1.148
   4-(cytidine 5'-diphospho)-2-C-methyl-D-erythritol + ATP -> 2-phospho-4-(cytidine 5'-diphospho)-2-C-methyl-D-erythritol + ADP + H+  (cytosol)
   Genes: k141_102_65

10. 2-C-methyl-D-erythritol 2,4-cyclodiphosphate synthase (MECDPS), EC 4.6.1.12
   2-phospho-4-(cytidine 5'-diphospho)-2-C-methyl-D-erythritol -> 2-C-methyl-D-erythritol 2,4-cyclodiphosphate + CMP  (cytosol)
   Genes: k141_37_52

11. 2C-methyl-D-erythritol 2,4 cyclodiphosphate dehydratase (MECDPDH2)
   2-C-methyl-D-erythritol 2,4-cyclodiphosphate + NADH -> 1-hydroxy-2-methyl-2-(E)-butenyl 4-diphosphate + H2O + NAD+  (cytosol)
   Genes: k141_22_2

12. 1-hydroxy-2-methyl-2-(E)-butenyl 4-diphosphate reductase (dmpp) (DMPPS), EC 1.17.1.2
   1-hydroxy-2-methyl-2-(E)-butenyl 4-diphosphate + H+ + NADH -> Dimethylallyl diphosphate + H2O + NAD+  (cytosol)
   Genes: k141_106_182 or k141_70_73

13. Dimethylallyltranstransferase (DMATT), EC 2.5.1.1
   Dimethylallyl diphosphate + Isopentenyl diphosphate -> Geranyl diphosphate + Diphosphate  (cytosol)
   Genes: k141_43_6 or k141_70_76

14. Geranyltranstransferase (GRTT), EC 2.5.1.10
   Geranyl diphosphate + Isopentenyl diphosphate -> Farnesyl diphosphate + Diphosphate  (cytosol)
   Genes: k141_125_26 or k141_43_6 or k141_70_76

15. Octaprenyl pyrophosphate synthase (OCTDPS), EC 2.5.1.90
   Farnesyl diphosphate + 5 Isopentenyl diphosphate -> All-trans-Octaprenyl diphosphate + 5 Diphosphate  (cytosol)
   Genes: k141_43_6

16. 1,4-dihydroxy-2-naphthoate octaprenyltransferase (DHNAOT4), EC 2.5.1.74
   1,4-Dihydroxy-2-naphthoate + H+ + All-trans-Octaprenyl diphosphate -> 2-Demethylmenaquinol 8 + CO2 + Diphosphate  (cytosol)
   Genes: k141_70_122

17. S-adenosylmethione:2-demthylmenaquinole methyltransferase (menaquinone 8) (AMMQLT8), EC 2.1.1.163
   2-Demethylmenaquinol 8 + S-Adenosyl-L-methionine -> S-Adenosyl-L-homocysteine + H+ + Menaquinol 8  (cytosol)
   Genes: k141_128_122

18. Undecaprenyl diphosphate synthase (UDCPDPS), EC 2.5.1.31
   Farnesyl diphosphate + 8 Isopentenyl diphosphate + H+ -> 8 Diphosphate + Undecaprenyl diphosphate  (cytosol)
   Genes: k141_125_26 or (k141_125_26 and k141_43_6)

19. 1-hydroxy-2-methyl-2-(E)-butenyl 4-diphosphate reductase (ipdp) (IPDPS), EC 1.17.1.2
   1-hydroxy-2-methyl-2-(E)-butenyl 4-diphosphate + H+ + NADH -> H2O + Isopentenyl diphosphate + NAD+  (cytosol)
   Genes: k141_106_182

20. Pyridoxine 5'-phosphate synthase (PDX5PS)
   1-deoxy-D-xylulose 5-phosphate + NAD+ + O-Phospho-4-hydroxy-L-threonine -> CO2 + 2 H2O + H+ + NADH + Pyridoxine 5'-phosphate + Phosphate  (cytosol)
   Genes: k141_106_154 or (k141_106_154 and k141_37_84)

21. Pyridoxine 5'-phosphate oxidase (PDX5POi), EC 1.4.3.5
   O2 + Pyridoxine 5'-phosphate -> Hydrogen peroxide + Pyridoxal 5'-phosphate  (cytosol)
   Genes: k141_124_66

22. D-alanine transaminase (ALATA_D2)
   D-Alanine + Pyridoxal 5'-phosphate -> Pyridoxamine 5'-phosphate + Pyruvate  (cytosol)
   Genes: k141_116_70

23. Hypothetical enyme (HYPOE), EC 3.1.3.74
   H2O + Pyridoxamine 5'-phosphate -> Phosphate + Pyridoxamine  (cytosol)

24. Pyridoxamine kinase (PYDAMK), EC 2.7.1.35
   ATP + Pyridoxamine -> ADP + H+ + Pyridoxamine 5'-phosphate  (cytosol)
   Genes: k141_106_57

25. Pyridoxamine 5'-phosphate oxidase (PYAM5PO), EC 1.4.3.5
   H2O + O2 + Pyridoxamine 5'-phosphate -> Hydrogen peroxide + Ammonium + Pyridoxal 5'-phosphate  (cytosol)
   Genes: k141_124_66

26. Alanine transaminase (ALATA_L2)
   L-Alanine + Pyridoxal 5'-phosphate -> Pyridoxamine 5'-phosphate + Pyruvate  (cytosol)
   Genes: k141_116_70

27. Pyridoxal 5-phosphate phosphatase (PYDXPP), EC 3.1.3.74
   H2O + Pyridoxal 5'-phosphate -> Phosphate + Pyridoxal  (cytosol)
   Genes: k141_107_19

28. Pyridoxine 5-phosphate phosphatase (PDXPP), EC 3.1.3.74
   H2O + Pyridoxine 5'-phosphate -> Phosphate + Pyridoxine  (cytosol)
   Genes: k141_107_19

29. Pyridoxine kinase (PYDXNK), EC 2.7.1.35
   ATP + Pyridoxine -> ADP + H+ + Pyridoxine 5'-phosphate  (cytosol)
   Genes: k141_106_57

30. Thiazole phosphate synthesis (THZPSN)
   ATP + L-Cysteine + 1-deoxy-D-xylulose 5-phosphate + L-Tyrosine -> 4-Hydroxy-benzyl alcohol + 4-Methyl-5-(2-phosphoethyl)-thiazole + L-Alanine + AMP + CO2 + H2O + H+ + Diphosphate  (cytosol)
   Genes: k141_113_5 or k141_116_159 or k141_116_162 or k141_67_34 or (k141_113_5 and k141_116_159) or (k141_113_5 and k141_116_162) or (k141_116_159 and k141_116_161 and k141_116_162) or (k141_116_157 and k141_116_159 and k141_116_161 and k141_116_162)

31. Thiamine-phosphate diphosphorylase (TMPPP), EC 2.5.1.3
   2-Methyl-4-amino-5-hydroxymethylpyrimidine diphosphate + 4-Methyl-5-(2-phosphoethyl)-thiazole + H+ -> Diphosphate + Thiamin monophosphate  (cytosol)
   Genes: k141_116_158 or k141_46_439

32. Thiamine-phosphate kinase (TMPK), EC 2.7.4.16
   ATP + Thiamin monophosphate -> ADP + Thiamine diphosphate  (cytosol)
   Genes: k141_79_9

33. 2-oxoglutarate decarboxylase (OXGDC2), EC 4.1.1.71
   2-Oxoglutarate + H+ + Thiamine diphosphate -> CO2 + Succinate semialdehyde-thiamin diphosphate anion  (cytosol)
   Genes: k141_107_21

34. 2-succinyl-6-hydroxy-2,4-cyclohexadiene 1-carboxylate synthase (SHCHCS2)
   Isochorismate + Succinate semialdehyde-thiamin diphosphate anion -> 2-Succinyl-6-hydroxy-2,4-cyclohexadiene-1-carboxylate + Pyruvate + Thiamine diphosphate  (cytosol)
   Genes: k141_107_21

35. O-succinylbenzoate-CoA synthase (SUCBZS), EC 4.2.1.113
   2-Succinyl-6-hydroxy-2,4-cyclohexadiene-1-carboxylate -> H2O + O-Succinylbenzoate  (cytosol)

36. O-succinylbenzoate-CoA ligase (SUCBZL), EC 6.2.1.26
   ATP + CoA + O-Succinylbenzoate -> AMP + Diphosphate + O-Succinylbenzoyl-CoA  (cytosol)
   Genes: k141_111_23

37. 1,4-dihydroxy-2-napthoyl-CoA synthase (DHNCOAS)
   H+ + O-Succinylbenzoyl-CoA -> 1,4-dihydroxy-2-napthoyl-CoA + H2O  (cytosol)
   Genes: k141_107_22

38. 1,4-dihydroxy-2-napthoyl-CoA thioesterase (DHNCOAT)
   1,4-dihydroxy-2-napthoyl-CoA + H2O -> CoA + 1,4-Dihydroxy-2-naphthoate + H+  (cytosol)
   Genes: k141_107_19

39. Naphthoate synthase (NPHS), EC 4.1.3.36
   O-Succinylbenzoyl-CoA -> CoA + 1,4-Dihydroxy-2-naphthoate  (cytosol)
   Genes: k141_107_22

40. Thiamin pyrophosphatase (TDP), EC 3.6.1.-, 3.6.1.15
   H2O + Thiamine diphosphate -> H+ + Phosphate + Thiamin monophosphate  (cytosol)
   Genes: k141_66_40

41. 8-amino-7-oxononanoate synthase (AOXSr), EC 2.3.1.47
   L-Alanine + H+ + Pimeloyl-CoA <-> 8-Amino-7-oxononanoate + CO2 + CoA  (cytosol)
   Genes: k141_46_146 or k141_50_140 or k141_50_67

42. Adenosylmethionine-8-amino-7-oxononanoate transaminase (AMAOTr), EC 2.6.1.62
   8-Amino-7-oxononanoate + S-Adenosyl-L-methionine <-> S-Adenosyl-4-methylthio-2-oxobutanoate + 7,8-Diaminononanoate  (cytosol)
   Genes: k141_50_68

43. Dethiobiotin synthase (DBTS), EC 6.3.3.3
   ATP + CO2 + 7,8-Diaminononanoate -> ADP + Dethiobiotin + 3 H+ + Phosphate  (cytosol)
   Genes: k141_50_64

44. Biotin synthase (ala-L producing) (BTS2)
   L-Cysteine + Dethiobiotin <-> L-Alanine + Biotin + 2 H+  (cytosol)
   Genes: k141_50_68

45. Biotin synthase (BTS3r), EC 2.8.1.6
   Dethiobiotin + 2 Sulfur <-> Biotin + Hydrogen sulfide  (cytosol)
   Genes: k141_50_68 or k141_67_33

46. Biotin synthase (BTS4), EC 2.8.1.6
   S-Adenosyl-L-methionine + Dethiobiotin + Sulfur -> Biotin + 5'-Deoxyadenosine + H+ + L-Methionine  (cytosol)
   Genes: k141_50_68

47. 5'-deoxyadenosine nuclosidase (5DOAN)
   5'-Deoxyadenosine + H2O -> 5'-deoxyribose + Adenine  (cytosol)

48. DTBTST
   2 S-Adenosyl-L-methionine + Dethiobiotin + Sulfur -> Biotin + 2 5'-Deoxyadenosine + 2 L-Methionine  (cytosol)
   Genes: k141_50_68

49. Glutamyl-tRNA synthetase (GLUTRS), EC 6.1.1.17, 6.1.1.24
   ATP + L-Glutamate + TRNA (Glu) -> AMP + L-Glutamyl-tRNA(Glu) + Diphosphate  (cytosol)
   Genes: k141_14_15 or k141_87_18

50. Glutamyl-tRNA reductase (GLUTRR), EC 1.2.1.70
   L-Glutamyl-tRNA(Glu) + H+ + NADPH -> L-Glutamate 1-semialdehyde + NADP+ + TRNA (Glu)  (cytosol)

51. Glutamate-1-semialdehyde aminotransferase (G1SAT), EC 5.4.3.8
   L-Glutamate 1-semialdehyde <-> 5-Amino-4-oxopentanoate  (cytosol)

52. Porphobilinogen synthase (PPBNGS), EC 4.2.1.24
   2 5-Amino-4-oxopentanoate -> 2 H2O + H+ + Porphobilinogen  (cytosol)

53. O-Phospho-4-hydroxy-L-threonine:2-oxoglutarate aminotransferase (OHPBAT), EC 2.6.1.52
   L-Glutamate + 2-Oxo-3-hydroxy-4-phosphobutanoate <-> 2-Oxoglutarate + O-Phospho-4-hydroxy-L-threonine  (cytosol)
   Genes: k141_37_208

54. 2-succinyl-5-enolpyruvyl-6-hydroxy-3-cyclohexene-1-carboxylate synthase (SEPHCHCS), EC 2.2.1.9
   2-Oxoglutarate + H+ + Isochorismate -> 2-succinyl-5-enolpyruvyl-6-hydroxy-3-cyclohexene-1-carboxylate + CO2  (cytosol)
   Genes: k141_107_21

55. 2-succinyl-6-hydroxy-2,4-cyclohexadiene 1-carboxylate synthase (SHCHCS3), EC 4.2.99.20
   2-succinyl-5-enolpyruvyl-6-hydroxy-3-cyclohexene-1-carboxylate -> 2-Succinyl-6-hydroxy-2,4-cyclohexadiene-1-carboxylate + Pyruvate  (cytosol)
   Genes: k141_107_21

56. 4-Hydroxy-L-threonine synthase (4HTHRS), EC 4.2.3.1
   H2O + O-Phospho-4-hydroxy-L-threonine -> 4-Hydroxy-L-threonine + Phosphate  (cytosol)
   Genes: k141_26_10

57. 4-Hydroxy-L-threonine kinase (4HTHRK), EC 2.7.1
   4-Hydroxy-L-threonine + ATP -> ADP + H+ + O-Phospho-4-hydroxy-L-threonine  (cytosol)

58. 4-amino-2-methyl-5-phosphomethylpyrimidine synthetase (AMPMS2)
   5-amino-1-(5-phospho-D-ribosyl)imidazole + H2O + NAD+ -> 4-Amino-2-methyl-5-phosphomethylpyrimidine + 2 Formate + 3 H+ + NADH  (cytosol)
   Genes: k141_116_160

59. Phosphomethylpyrimidine kinase (PMPK), EC 2.7.4.7
   4-Amino-2-methyl-5-phosphomethylpyrimidine + ATP -> 2-Methyl-4-amino-5-hydroxymethylpyrimidine diphosphate + ADP  (cytosol)
   Genes: k141_106_57 or k141_46_439

60. Aspartate 1-decarboxylase (ASP1DC), EC 4.1.1.11, 4.1.1.15
   L-Aspartate + H+ -> Beta-Alanine + CO2  (cytosol)
   Genes: k141_106_217 or k141_22_55

61. Pantothenate synthase (PANTS), EC 6.3.2.1
   Beta-Alanine + ATP + (R)-Pantoate -> AMP + H+ + (R)-Pantothenate + Diphosphate  (cytosol)
   Genes: k141_106_218

62. Pantothenate kinase (PNTK), EC 2.7.1.33
   ATP + (R)-Pantothenate -> D-4'-Phosphopantothenate + ADP + H+  (cytosol)

63. Phosphopantothenate-cysteine ligase (PPNCL2), EC 6.3.2.5
   D-4'-Phosphopantothenate + CTP + L-Cysteine -> N-((R)-4-Phosphopantothenoyl)-L-cysteine + CMP + H+ + Diphosphate  (cytosol)
   Genes: k141_50_149

64. Phosphopantothenoylcysteine decarboxylase (PPCDC), EC 4.1.1.36
   N-((R)-4-Phosphopantothenoyl)-L-cysteine + H+ -> CO2 + Pantetheine 4'-phosphate  (cytosol)
   Genes: k141_50_149

65. Pantetheine-phosphate adenylyltransferase (PTPATi), EC 2.7.7.3
   ATP + H+ + Pantetheine 4'-phosphate -> Dephospho-CoA + Diphosphate  (cytosol)
   Genes: k141_33_20 or k141_46_260

66. Dephospho-CoA kinase (DPCOAK), EC 2.7.1.24
   ATP + Dephospho-CoA -> ADP + CoA + H+  (cytosol)
   Genes: k141_119_16

67. L-aspartate oxidase (ASPO3)
   L-Aspartate + Ubiquinone-8 -> H+ + Iminoaspartate + Ubiquinol-8  (cytosol)
   Genes: k141_66_70

68. Quinolinate synthase (QULNS), EC 2.5.1.72
   Dihydroxyacetone phosphate + Iminoaspartate -> 2 H2O + Phosphate + Quinolinate  (cytosol)
   Genes: k141_66_57

69. Nicotinate-nucleotide diphosphorylase (carboxylating) (NNDPR), EC 2.4.2.19
   2 H+ + 5-Phospho-alpha-D-ribose 1-diphosphate + Quinolinate -> CO2 + Nicotinate D-ribonucleotide + Diphosphate  (cytosol)
   Genes: k141_124_50

70. L-aspartate oxidase (ASPO4)
   L-Aspartate + Menaquinone 8 -> H+ + Iminoaspartate + Menaquinol 8  (cytosol)
   Genes: k141_66_70

71. L-aspartate oxidase (ASPO5), EC 1.5.99
   L-Aspartate + Fumarate -> H+ + Iminoaspartate + Succinate  (cytosol)
   Genes: k141_66_70

72. L-aspartate oxidase (ASPO6), EC 1.4.3.16
   L-Aspartate + O2 -> Hydrogen peroxide + H+ + Iminoaspartate  (cytosol)
   Genes: k141_66_70

73. 6-carboxyhexanoate-CoA ligase (CHCOAL), EC 6.2.1.14
   ATP + CoA + Pimelate -> AMP + Pimeloyl-CoA + Diphosphate  (cytosol)

74. 3,4-Dihydroxy-2-butanone-4-phosphate synthase (DB4PS), EC 4.1.99.12
   D-Ribulose 5-phosphate -> 3,4-dihydroxy-2-butanone 4-phosphate + Formate  (cytosol)
   Genes: k141_51_10

75. Riboflavin synthase (RBFSa), EC 2.5.1.78, 2.5.1.9
   4-(1-D-Ribitylamino)-5-aminouracil + 3,4-dihydroxy-2-butanone 4-phosphate -> 6,7-Dimethyl-8-(1-D-ribityl)lumazine + 2 H2O + Phosphate  (cytosol)
   Genes: k141_128_84 or k141_87_10 or (k141_128_84 and k141_87_10)

76. Riboflavin synthase (RBFSb), EC 2.5.1.9
   2 6,7-Dimethyl-8-(1-D-ribityl)lumazine -> 4-(1-D-Ribitylamino)-5-aminouracil + Riboflavin C17H20N4O6  (cytosol)
   Genes: k141_128_84 or k141_87_10 or (k141_128_84 and k141_87_10)

77. Riboflavin kinase (RBFK), EC 2.7.1.26
   ATP + Riboflavin C17H20N4O6 -> ADP + FMN C17H19N4O9P + H+  (cytosol)
   Genes: k141_22_28

78. FMN adenylyltransferase (FMNAT), EC 2.7.7.2
   ATP + FMN C17H19N4O9P + H+ -> FAD + Diphosphate  (cytosol)
   Genes: k141_22_28

79. FMN reductase (FMNRx2), EC 1.5.1.-, 1.5.1.38, 1.5.1.39
   FMN C17H19N4O9P + H+ + NADPH -> Reduced FMN + NADP+  (cytosol)
   Genes: k141_15_21 or k141_50_98

80. 2,3-dihydroxybenzoylserine hydrolase (DHBSH)
   2,3-dihydroxybenzoylserine + H2O -> 2,3-Dihydroxybenzoate + L-Serine  (cytosol)

81. 2,3-dihydro-2,3-dihydroxybenzoate dehydrogenase (DHBD), EC 1.3.1.28
   2,3-Dihydro-2,3-dihydroxybenzoate + NAD+ <-> 2,3-Dihydroxybenzoate + H+ + NADH  (cytosol)
   Genes: k141_131_24

82. 1-Deoxy-D-xylulose kinase (DXYLK), EC 2.7.1
   ATP + 1-deoxy-D-xylulose -> ADP + 1-deoxy-D-xylulose 5-phosphate + H+  (cytosol)
   Genes: k141_106_102 or k141_46_437

83. Erythrose 4-phosphate dehydrogenase (E4PD), EC 1.2.1.72
   D-Erythrose 4-phosphate + H2O + NAD+ <-> 4-Phospho-D-erythronate + 2 H+ + NADH  (cytosol)
   Genes: k141_128_74

84. Erythronate 4-phosphate (4per) dehydrogenase (PERD), EC 1.1.1.290
   4-Phospho-D-erythronate + NAD+ <-> H+ + NADH + 2-Oxo-3-hydroxy-4-phosphobutanoate  (cytosol)
   Genes: k141_113_54 or k141_124_64

85. GDP diphosphokinase (GDPDPK), EC 2.7.6.5
   ATP + GDP -> AMP + H+ + Guanosine 3',5'-bis(diphosphate)  (cytosol)
   Genes: k141_116_107 or k141_74_30

86. Guanosine-3',5'-bis(diphosphate) 3'-diphosphatase (PPGPPDP), EC 3.1.7.2
   H2O + Guanosine 3',5'-bis(diphosphate) -> GDP + Diphosphate  (cytosol)
   Genes: k141_106_177 or k141_74_30

87. Glutathione oxidoreductase (GTHOr), EC 1.8.1.7
   Oxidized glutathione + H+ + NADPH <-> 2 Reduced glutathione + NADP+  (cytosol)
   Genes: k141_124_31 or k141_91_7

88. Glutathione hydralase (periplasmic) (GTHRDHpp), EC 3.4.19.13
   Reduced glutathione + H2O -> Cys Gly + L-Glutamate  (periplasm)

89. GTP cyclohydrolase I (GTPCI), EC 3.5.4.16
   GTP + H2O -> 2-Amino-4-hydroxy-6-(erythro-1,2,3-trihydroxypropyl)dihydropteridine triphosphate + Formate + H+  (cytosol)
   Genes: k141_37_97

90. Dihydroneopterin triphosphate pyrophosphatase (DNTPPA), EC 3.6.1.67
   2-Amino-4-hydroxy-6-(erythro-1,2,3-trihydroxypropyl)dihydropteridine triphosphate + H2O -> Dihydroneopterin monophosphate + H+ + Diphosphate  (cytosol)
   Genes: k141_111_56 or k141_37_192 or k141_67_46 or k141_97_82

91. Dihydroneopterin monophosphate dephosphorylase (DNMPPA), EC 3.6.1.-
   Dihydroneopterin monophosphate + H2O -> Dihydroneopterin + Phosphate  (cytosol)
   Genes: k141_37_192 or k141_46_427 or k141_67_46 or k141_97_82

92. Dihydroneopterin aldolase reversible (DHNPA2r), EC 4.1.2.25
   Dihydroneopterin <-> 6-hydroxymethyl dihydropterin + Glycolaldehyde  (cytosol)
   Genes: k141_104_3

93. 6-hydroxymethyl-dihydropterin pyrophosphokinase (HPPK2), EC 2.7.6.3
   6-hydroxymethyl dihydropterin + ATP -> 6-hydroxymethyl-dihydropterin pyrophosphate + AMP + H+  (cytosol)
   Genes: k141_43_53 or k141_98_55

94. GTP cyclohydrolase II (25drapp) (GTPCII2), EC 3.5.4.25
   GTP + 3 H2O -> 2,5-Diamino-6-(ribosylamino)-4-(3H)-pyrimidinone 5'-phosphate + Formate + 2 H+ + Diphosphate  (cytosol)
   Genes: k141_51_10

95. Diaminohydroxyphosphoribosylaminopryrimidine deaminase (25drapp) (DHPPDA2), EC 3.5.4.26
   2,5-Diamino-6-(ribosylamino)-4-(3H)-pyrimidinone 5'-phosphate + H2O + H+ -> 5-Amino-6-(5'-phosphoribosylamino)uracil + Ammonium  (cytosol)
   Genes: k141_125_24

96. 5-amino-6-(5-phosphoribosylamino)uracil reductase (APRAUR), EC 1.1.1.193
   5-Amino-6-(5'-phosphoribosylamino)uracil + H+ + NADPH -> 5-Amino-6-(5'-phosphoribitylamino)uracil + NADP+  (cytosol)
   Genes: k141_125_24

97. Pyrimidine phosphatase (PMDPHT), EC 3.1.3.-, 3.1.3.104
   5-Amino-6-(5'-phosphoribitylamino)uracil + H2O -> 4-(1-D-Ribitylamino)-5-aminouracil + Phosphate  (cytosol)
   Genes: k141_133_80 or (k141_128_84 and k141_87_10)

98. GTP diphosphokinase (GTPDPK), EC 2.7.6.5
   ATP + GTP -> AMP + Guanosine 3'-diphosphate 5'-triphosphate + H+  (cytosol)
   Genes: k141_116_107 or k141_74_30

99. Guanosine 3'-diphosphate 5'-triphosphate 3'-diphosphatase (GDPTPDP), EC 3.1.7.2
   Guanosine 3'-diphosphate 5'-triphosphate + H2O -> GTP + Diphosphate  (cytosol)
   Genes: k141_106_177 or k141_74_30

100. Hydroxyethylthiazole kinase (HETZK), EC 2.7.1.50
   4-Methyl-5-(2-hydroxyethyl)-thiazole + ATP -> 4-Methyl-5-(2-phosphoethyl)-thiazole + ADP + H+  (cytosol)
   Genes: k141_116_158 or k141_67_34

101. Hydroxymethylpyrimidine kinase (ATP) (HMPK1), EC 2.7.1.49
   4-Amino-5-hydroxymethyl-2-methylpyrimidine + ATP -> 4-Amino-2-methyl-5-phosphomethylpyrimidine + ADP + H+  (cytosol)
   Genes: k141_46_439

102. Isochorismate synthase (ICHORS), EC 5.4.4.2
   Chorismate <-> Isochorismate  (cytosol)
   Genes: k141_107_20 or k141_107_21 or k141_46_461

103. Isochorismatase (ICHORT), EC 3.3.2.1
   H2O + Isochorismate -> 2,3-Dihydro-2,3-dihydroxybenzoate + Pyruvate  (cytosol)

104. Lipoate-ATP adenylate transferase (LIPATPT), EC 2.7.7.63, 6.3.1.20
   ATP + Lipoate + H+ -> Lipoyl-AMP + Diphosphate  (cytosol)
   Genes: k141_23_28

105. Lipoyl-adenylate protein ligase (LIPAMPL)
   Lipoyl-AMP -> AMP + Lipoate (protein bound)  (cytosol)
   Genes: k141_23_28

106. L threonine kinase (LTHRK), EC 2.7.1.177
   ATP + L-Threonine -> ADP + H+ + L-Threonine O-3-phosphate  (cytosol)
   Genes: k141_111_9

107. 3-methyl-2-oxobutanoate hydroxymethyltransferase (MOHMT), EC 2.1.2.11
   3-Methyl-2-oxobutanoate + H2O + 5,10-Methylenetetrahydrofolate -> 2-Dehydropantoate + 5,6,7,8-Tetrahydrofolate  (cytosol)
   Genes: k141_116_109

108. 2-dehydropantoate 2-reductase (DPR), EC 1.1.1.169
   2-Dehydropantoate + H+ + NADPH -> NADP+ + (R)-Pantoate  (cytosol)
   Genes: k141_70_61

109. NAD diphosphatase (NADDP), EC 3.6.1.22, 3.6.1.9
   H2O + NAD+ -> AMP + 2 H+ + NMN  (cytosol)
   Genes: k141_124_33 or k141_33_8 or k141_46_122

110. Nicotinamide-nucleotide adenylyltransferase (NMNAT), EC 2.7.7.1, 2.7.7.18
   ATP + H+ + NMN -> NAD+ + Diphosphate  (cytosol)
   Genes: k141_70_173

111. Nicotinamide-nucleotide amidase (NMNDA), EC 3.5.1.42
   H2O + NMN -> Ammonium + Nicotinate D-ribonucleotide  (cytosol)
   Genes: k141_46_97

112. NAD kinase (NADK), EC 2.7.1.23
   ATP + NAD+ -> ADP + H+ + NADP+  (cytosol)
   Genes: k141_37_83

113. NAD synthase (nh3) (NADS1), EC 6.3.1.5, 6.3.5.1
   ATP + Deamino-NAD+ + Ammonium -> AMP + H+ + NAD+ + Diphosphate  (cytosol)
   Genes: k141_95_59

114. Nicotinic acid mononucleotide pyrophosphorylase (NAMNPP), EC 6.3.4.21
   ATP + H2O + Nicotinate + 5-Phospho-alpha-D-ribose 1-diphosphate -> ADP + Nicotinate D-ribonucleotide + Phosphate + Diphosphate  (cytosol)
   Genes: k141_89_21

115. Ribosylnicotinamide kinase (RNMK), EC 2.7.1.22
   ATP + N Ribosylnicotinamide -> ADP + H+ + NMN  (cytosol)

116. Tyrosine lyase (TYRL), EC 4.1.99.19
   S-Adenosyl-L-methionine + NADPH + L-Tyrosine -> P-Cresol + 5'-Deoxyadenosine + Dehydroglycine + H+ + L-Methionine + NADP+  (cytosol)
   Genes: k141_116_159

117. Uroporphyrinogen-III synthase (UPP3S), EC 4.2.1.75
   Hydroxymethylbilane -> H2O + Uroporphyrinogen III  (cytosol)

118. Uroporphyrinogen methyltransferase (UPP3MT), EC 2.1.1.107
   2 S-Adenosyl-L-methionine + Uroporphyrinogen III -> 2 S-Adenosyl-L-homocysteine + Dihydrosirohydrochlorin + H+  (cytosol)
   Genes: k141_26_88

119. Sirohydrochlorin dehydrogenase (NAD) (SHCHD2), EC 1.3.1.76
   Dihydrosirohydrochlorin + NAD+ -> H+ + NADH + Sirohydrochlorin  (cytosol)
   Genes: k141_26_88

120. Sirohydrochlorin ferrochelatase (SHCHF), EC 4.99.1.4
   Fe2+ + Sirohydrochlorin -> 3 H+ + Siroheme  (cytosol)
   Genes: k141_26_88

121. Uroporphyrinogen decarboxylase (uroporphyrinogen III) (UPPDC1), EC 4.1.1.37
   4 H+ + Uroporphyrinogen III -> 4 CO2 + Coproporphyrinogen III  (cytosol)

122. Coproporphyrinogen oxidase (O2 required) (CPPPGO), EC 1.3.3.3
   Coproporphyrinogen III + 2 H+ + O2 -> 2 CO2 + 2 H2O + Protoporphyrinogen IX  (cytosol)
   Genes: k141_101_32

123. Protoporphyrinogen oxidase (aerobic) (PPPGO), EC 1.3.3.4
   1.5 O2 + Protoporphyrinogen IX -> 3 H2O + Protoporphyrin  (cytosol)
   Genes: k141_125_23

124. Ferrochelatase (FCLT), EC 4.99.1.1
   Fe2+ + Protoporphyrin -> 2 H+ + Protoheme  (cytosol)
   Genes: k141_37_277

125. Oxygen Independent coproporphyrinogen-III oxidase (CPPPGO2), EC 1.3.98.3, 1.3.99.22
   2 S-Adenosyl-L-methionine + Coproporphyrinogen III -> 2 CO2 + 2 5'-Deoxyadenosine + 2 L-Methionine + Protoporphyrinogen IX  (cytosol)
   Genes: k141_101_32